De Novo Triacylglycerol Biosynthesis TG(14:0/20:4(8Z,11Z,14Z,17Z)/20:4(8Z,11Z,14Z,17Z)) (SMP0085585, PW086604)

Organism: Caenorhabditis elegans
Category: Metabolic

Summary:
A triglyceride (TG, triacylglycerol, TAG, or triacylglyceride) is an ester derived from glycerol and three fatty acids. Triglycerides are the main constituents of body fat in humans and other animals, as well as vegetable fat (Wikipedia). De novo biosynthesis of triglycerides is also known as the phosphatidic acid pathway. All membrane-localized enzymes are coloured dark green in the image. First, dihydroxyacetone phosphate (or glycerone phosphate) from glycolysis is used by the cytoplasmic enzyme glycerol-3-phosphate dehydrogenase [NAD(+)] to synthesize sn-glycerol 3-phosphate. Second, the mitochondrial outer membrane enzyme glycerol-3-phosphate acyltransferase esterifies an acyl-group to the sn-1 position of sn-glycerol 3-phosphate to form 1-acyl-sn-glycerol 3-phosphate (lysophosphatidic acid or LPA). The next three steps are localized to the endoplasmic reticulum membrane. The enzyme 1-acyl-sn-glycerol-3-phosphate acyltransferase converts LPA into phosphatidic acid (1,2-diacyl-sn-glycerol 3-phosphate) by esterifying an acyl-group to the sn-2 position of the glycerol backbone. Next, phosphatidate phosphatase catalyzes the conversion of phosphatidic acid into diacylglycerol. Last, the enzyme diacylglycerol O-acyltransferase synthesizes triacylglycerol from diacylglycerol and a fatty acyl-CoA.

Reactions and transport:
1. NADH + Dihydroxyacetone phosphate + Hydrogen Ion => NAD + Glycerol 3-phosphate; enzyme: Glycerol-3-phosphate dehydrogenase [NAD(+)], cytoplasmic (gpdh-2)
2. Tetradecanoyl-CoA + Glycerol 3-phosphate => Coenzyme A + LPA(14:0/0:0); enzyme: Probable glycerol-3-phosphate acyltransferase, mitochondrial (acl-6)
3. Transport: LPA(14:0/0:0) [Mitochondrial Outer Membrane] => LPA(14:0/0:0) [Endoplasmic Reticulum Membrane]
4. LPA(14:0/0:0) + Eicosatetraenoyl-CoA => Coenzyme A + PA(14:0/20:4(8Z,11Z,14Z,17Z)); enzyme: Putative 1-acyl-sn-glycerol-3-phosphate acyltransferase acl-1 (acl-1)
5. Water + PA(14:0/20:4(8Z,11Z,14Z,17Z)) => DG(14:0/20:4(8Z,11Z,14Z,17Z)/0:0) + Phosphate; enzyme: LiPIN (Mammalian lipodystrophy associated) homolog (lpin-1)
6. DG(14:0/20:4(8Z,11Z,14Z,17Z)/0:0) + Eicosatetraenoyl-CoA => Coenzyme A + TG(14:0/20:4(8Z,11Z,14Z,17Z)/20:4(8Z,11Z,14Z,17Z)); enzyme: O-acyltransferase (mboa-2)

Linked pathways:
Glycolysis via Dihydroxyacetone phosphate

Proteins:
Probable glycerol-3-phosphate dehydrogenase 2 (gpdh-2, P34517); O-acyltransferase (mboa-2, Q9NCE1); LiPIN (Mammalian lipodystrophy associated) homolog (lpin-1, Q9XXT5); Putative 1-acyl-sn-glycerol-3-phosphate acyltransferase acl-1 (acl-1, Q93841); Probable glycerol-3-phosphate acyltransferase, mitochondrial (acl-6, Q22949)

Metabolites:
Coenzyme A; DG(14:0/20:4(8Z,11Z,14Z,17Z)/0:0); Dihydroxyacetone phosphate; Eicosatetraenoyl-CoA; Glycerol 3-phosphate; Hydrogen Ion; LPA(14:0/0:0); NAD; NADH; PA(14:0/20:4(8Z,11Z,14Z,17Z)); Phosphate; TG(14:0/20:4(8Z,11Z,14Z,17Z)/20:4(8Z,11Z,14Z,17Z)); Tetradecanoyl-CoA; Water

References:
PMID 8944226, PMID 28978773, PMID 26121959